A KEGG organism pathway
Organism: Acanthamoeba castellanii (Eukaryotes > Protists > Amoebozoa > Acanthamoeba)
The steps and any description are KEGG's general ones. This genome's genes are matched to them by orthology.

## Reactions
  6-Hydroxyhexanoic acid => Adipate semialdehyde. 6-Hydroxyhexanoic acid + NADP+ <=> Adipate semialdehyde + NADPH + H+ (R05231, EC 1.1.1.2). Catalysed by alcohol dehydrogenase (NADP+): ACA1_050180, ACA1_054920, ACA1_071120.
  1-Hydroxymethylnaphthalene => 1-Naphthaldehyde. 1-Hydroxymethylnaphthalene + NAD+ <=> 1-Naphthaldehyde + NADH + H+ (R06917, EC 1.1.1.1). Catalysed by alcohol dehydrogenase, propanol-preferring: ACA1_244790.
  (2-Naphthyl)methanol => 2-Naphthaldehyde. (2-Naphthyl)methanol + NAD+ <=> 2-Naphthaldehyde + NADH + H+ (R06927, EC 1.1.1.1). Catalysed by alcohol dehydrogenase, propanol-preferring: ACA1_244790.

The pathway described above: Degradation of aromatic compounds - Acanthamoeba castellanii
KEGG pathway acan01220
Class: Pathway map

Microorganisms are known to be capable of degrading diverse chemical substances including man-made chemicals in the environment that are mostly aromatic compounds. This diagram illustrates combination patterns of reaction modules for biodegradation of aromatic compounds, consisting of three main types of ring dihydroxylation modules, followed by meta- or ortho-cleavage modules, together with an optional preprocessing module for converting methyl group to carboxyl group on the aromatic ring.
